A KEGG organism pathway
Organism: Pseudomonas sp. SXM-1 (Prokaryotes > Bacteria > other Gammaproteobacteria > Pseudomonas)
Genes are placed on KEGG's reference pathway by orthology. The organism may not use every step.
Only part of this genome's gene assignments is listed here.

Reaction sequence 1 (genes listed for only part of it)
1. Phenylacetic acid => Phenylacetyl-CoA. ATP + Phenylacetic acid + CoA <=> AMP + Diphosphate + Phenylacetyl-CoA (R02539, EC 6.2.1.30). Catalysed by phenylacetate-CoA ligase: paaF (DCC84_11835), paaF (DCC84_13435).
2. Phenylacetyl-CoA => 2-(1,2-Epoxy-1,2-dihydrophenyl)acetyl-CoA. Phenylacetyl-CoA + Oxygen + NADPH + H+ <=> 2-(1,2-Epoxy-1,2-dihydrophenyl)acetyl-CoA + H2O + NADP+ (R09838, EC 1.14.13.149). Catalysed by ring-1,2-phenylacetyl-CoA epoxidase subunit PaaA: paaA (DCC84_13430); ring-1,2-phenylacetyl-CoA epoxidase subunit PaaC: paaI (DCC84_11820), paaI (DCC84_13420); ring-1,2-phenylacetyl-CoA epoxidase subunit PaaD: paaJ (DCC84_11815), paaJ (DCC84_13415); ring-1,2-phenylacetyl-CoA epoxidase subunit PaaE: paaK (DCC84_11810), paaK (DCC84_13410).
3. 2-(1,2-Epoxy-1,2-dihydrophenyl)acetyl-CoA <=> 2-Oxepin-2(3H)-ylideneacetyl-CoA (R09837, EC 5.3.3.18). Catalysed by 2-(1,2-epoxy-1,2-dihydrophenyl)acetyl-CoA isomerase: DCC84_11855.
4. 2-Oxepin-2(3H)-ylideneacetyl-CoA => 3-Oxo-5,6-dehydrosuberyl-CoA semialdehyde. 2-Oxepin-2(3H)-ylideneacetyl-CoA + H2O <=> 3-Oxo-5,6-dehydrosuberyl-CoA semialdehyde (R09836, EC 3.3.2.12). Catalysed by oxepin-CoA hydrolase / 3-oxo-5,6-dehydrosuberyl-CoA semialdehyde dehydrogenase: paaZ (DCC84_11805), paaZ (DCC84_13395).
5. 3-Oxo-5,6-dehydrosuberyl-CoA semialdehyde => 3-Oxo-5,6-dehydrosuberyl-CoA. 3-Oxo-5,6-dehydrosuberyl-CoA semialdehyde + NADP+ + H2O <=> 3-Oxo-5,6-dehydrosuberyl-CoA + NADPH + H+ (R09820, EC 1.2.1.91). Catalysed by oxepin-CoA hydrolase / 3-oxo-5,6-dehydrosuberyl-CoA semialdehyde dehydrogenase: paaZ.
6. 3-Oxo-5,6-dehydrosuberyl-CoA => 5-Carboxy-2-pentenoyl-CoA. 3-Oxo-5,6-dehydrosuberyl-CoA + CoA <=> 5-Carboxy-2-pentenoyl-CoA + Acetyl-CoA (R09839, EC 2.3.1.223). Catalysed by 2-(1,2-epoxy-1,2-dihydrophenyl)acetyl-CoA isomerase: DCC84_11855.
7. 5-Carboxy-2-pentenoyl-CoA => (3S)-3-Hydroxyadipyl-CoA. 5-Carboxy-2-pentenoyl-CoA + H2O <=> (3S)-3-Hydroxyadipyl-CoA (R06942, EC 4.2.1.17). Catalysed by enoyl-CoA hydratase: DCC84_11520.
8. (3S)-3-Hydroxyadipyl-CoA => 3-Oxoadipyl-CoA. Reaction R06941.
9. 3-Oxoadipyl-CoA => Succinyl-CoA. Reaction R00829.

Further reactions
  Phenylacetyl-CoA => Phenylacetic acid. Phenylacetyl-CoA + H2O <=> Phenylacetic acid + CoA (R09840, EC 3.1.2.-). Catalysed by acyl-CoA thioesterase: paaI (DCC84_11845), paaI (DCC84_13445).
  Phenylpyruvate <=> L-Phenylalanine. L-Phenylalanine + 2-Oxoglutarate <=> Phenylpyruvate + L-Glutamate (R00694, EC 2.6.1.1, 2.6.1.9). Catalysed by aspartate aminotransferase: DCC84_24970; histidinol-phosphate aminotransferase: DCC84_28725.
  Phenylacetaldehyde <=> Phenylacetic acid. Phenylacetaldehyde + NAD+ + H2O <=> Phenylacetic acid + NADH + H+ (R02536, EC 1.2.1.39). Catalysed by phenylacetaldehyde dehydrogenase: DCC84_13580.
  L-Phenylalanine => 2-Phenylacetamide. L-Phenylalanine + Oxygen <=> 2-Phenylacetamide + CO2 (R00698, EC 1.11.1.21). Catalysed by catalase-peroxidase: katG (DCC84_13340).
  Phenethylamine <=> Phenylacetaldehyde. Phenethylamine + Oxygen + H2O <=> Phenylacetaldehyde + Ammonia + Hydrogen peroxide (R02613, EC 1.4.3.4). Catalysed by monoamine oxidase: DCC84_14425.

This pathway is Phenylalanine metabolism - Pseudomonas sp. SXM-1.
KEGG pathway pssx00360
Class: Metabolism > Amino acid metabolism
